# Phosphatidylcholine Biosynthesis PC(22:0/18:1(11Z)) (SMP0014801, PW015672)

Organism: Homo sapiens
Category: Metabolite Pathway / Metabolic

## Description
Phosphatidylcholines (PC) are a class of phospholipids that incorporate a phosphocholine headgroup into a diacylglycerol backbone. They are the most abundant phospholipid in eukaryotic cell membranes and has both structural and signalling roles. In eukaryotes, there exist two phosphatidylcholine biosynthesis pathways: the Kennedy pathway and the methylation pathway. The Kennedy pathway begins with the direct phosphorylation of free choline into phosphocholine followed by conversion into CDP-choline and subsequently phosphatidylcholine. It is the major synthesis route in animals. The methylation pathway involves the 3 successive methylations of phosphatidylethanolamine to form phosphatidylcholine. The first reaction of the Kennedy pathway involves the cytosol-localized enzyme choline/ethanolamine kinase catalyzing the conversion of choline into phosphocholine. Second, choline-phosphate cytidylyltransferase, localized to the endoplasmic reticulum membrane, catalyzes the conversion of phosphocholine to CDP-choline. Last, choline/ethanolaminephosphotransferase catalyzes phosphatidylcholine biosynthesis from CDP-choline. It requires either magnesium or manganese ions as cofactors. A parallel Kennedy pathway forms phosphatidylethanolamine from ethanolamine - the only difference being a different enzyme, ethanolamine-phosphate cytidylyltransferase, catalyzing the second step. Phosphatidylethanolamine is also synthesized from phosphatidylserine in the mitochondrial membrane by phosphatidylserine decarboxylase. Phosphatidylethanolamine funnels into the methylation pathway in which phosphatidylethanolamine N-methyltransferase (PEMT) then catalyzes three sequential N-methylation steps to convert phosphatidylethanolamine to phosphatidylcholine. PEMT uses S-adenosyl-L-methionine as a methyl donor.

## Proteins
Phosphatidylethanolamine N-methyltransferase (PEMT, Q9UBM1); Phosphatidylserine decarboxylase proenzyme (PISD, Q9UG56); Ethanolamine-phosphate cytidylyltransferase (PCYT2, Q99447); Choline/ethanolaminephosphotransferase 1 (CEPT1, Q9Y6K0); Choline kinase alpha (CHKA, P35790); Choline-phosphate cytidylyltransferase A (PCYT1A, P49585)

## Metabolites
Adenosine diphosphate; Adenosine triphosphate; CDP-Choline; CDP-Ethanolamine; Carbon dioxide; Choline; Cytidine monophosphate; Cytidine triphosphate; DG(22:0/18:1(11Z)/0:0); Ethanolamine; Hydrogen Ion; O-Phosphoethanolamine; PC(22:0/18:1(11Z)); PE(22:0/18:1(11Z)); PE-NMe(22:0/18:1(11Z)); PE-NMe2(22:0/18:1(11Z)); PS(22:0/18:1(11Z)); Phosphorylcholine; Pyrophosphate; S-Adenosylhomocysteine; S-Adenosylmethionine

## Steps
1. Ethanolamine + Adenosine triphosphate => Adenosine diphosphate + Hydrogen Ion + O-Phosphoethanolamine; catalysed by Choline kinase alpha (CHKA); EC 2.7.1.82
2. Cytidine triphosphate + O-Phosphoethanolamine => CDP-Ethanolamine + Pyrophosphate; catalysed by Ethanolamine-phosphate cytidylyltransferase (PCYT2); EC 2.7.7.14
3. CDP-Ethanolamine + DG(22:0/18:1(11Z)/0:0) => Cytidine monophosphate + PE(22:0/18:1(11Z)); catalysed by Choline/ethanolaminephosphotransferase 1 (CEPT1)
4. PE(22:0/18:1(11Z)) + S-Adenosylmethionine => S-Adenosylhomocysteine + PE-NMe(22:0/18:1(11Z)); catalysed by Phosphatidylethanolamine N-methyltransferase (PEMT)
5. PE-NMe(22:0/18:1(11Z)) + S-Adenosylmethionine => S-Adenosylhomocysteine + PE-NMe2(22:0/18:1(11Z)); catalysed by Phosphatidylethanolamine N-methyltransferase (PEMT); EC 2.1.1.71
6. PE-NMe2(22:0/18:1(11Z)) + S-Adenosylmethionine => S-Adenosylhomocysteine + PC(22:0/18:1(11Z)); catalysed by Phosphatidylethanolamine N-methyltransferase (PEMT); EC 2.1.1.71
7. Choline + Adenosine triphosphate => Adenosine diphosphate + Phosphorylcholine; catalysed by Choline kinase alpha (CHKA)
8. Cytidine triphosphate + Phosphorylcholine => CDP-Choline + Pyrophosphate; catalysed by Choline-phosphate cytidylyltransferase A (PCYT1A); EC 2.7.7.15
9. CDP-Choline + DG(22:0/18:1(11Z)/0:0) => Cytidine monophosphate + Hydrogen Ion + PC(22:0/18:1(11Z)); catalysed by Choline/ethanolaminephosphotransferase 1 (CEPT1)
10. PS(22:0/18:1(11Z)) => PE(22:0/18:1(11Z)) + Carbon dioxide; catalysed by Phosphatidylserine decarboxylase proenzyme (PISD)

## References
PMID 19915674, PMID 22791820, PMID 10893425, PMID 24387990, PMID 24387991, PMID 7918629, PMID 9083101, PMID 14702039